Citrate cycle (TCA cycle) in Saccharomyces cerevisiae S288C
Subsystem of Model Exported from COBRA Toolbox (hongzhonglu/yeast_GEM_multi_omics_analysis), a genome-scale metabolic model of Saccharomyces cerevisiae S288C. It holds 19 reactions and 25 genes.

1. citrate to cis-aconitate(3-), cytoplasmic (r_0303)
   citrate <-> cis-aconitate + H2O  (cytoplasm)
   Genes: ACO1

2. cis-aconitate(3-) to isocitrate (r_2305)
   cis-aconitate + H2O <-> isocitrate  (cytoplasm)
   Genes: ACO1

3. isocitrate dehydrogenase (NADP) (r_0659)
   isocitrate + NADP(+) <-> 2-oxoglutarate + CO2 + NADPH  (cytoplasm)
   Genes: IDP2

4. fumarase, cytoplasmic (r_0452)
   fumarate + H2O <-> (S)-malate  (cytoplasm)
   Genes: FUM1

5. malate dehydrogenase, cytoplasmic (r_0714)
   (S)-malate + NAD <-> H+ + NADH + oxaloacetate  (cytoplasm)
   Genes: MDH2

6. malate dehydrogenase, peroxisomal (r_0715)
   (S)-malate + NAD <-> H+ + NADH + oxaloacetate  (cytoplasm)
   Genes: MDH3

7. citrate synthase, peroxisomal (r_0301)
   acetyl-CoA + H2O + oxaloacetate -> citrate + CoA + H+  (cytoplasm)
   Genes: CIT2

8. cis-aconitate(3-) to isocitrate (r_0280)
   cis-aconitate + H2O <-> isocitrate  (cytoplasm)
   Genes: ACO1

9. isocitrate dehydrogenase (NAD+) (r_0658)
   isocitrate + NAD -> 2-oxoglutarate + CO2 + NADH  (cytoplasm)
   Genes: IDH1 and IDH2

10. oxoglutarate dehydrogenase (lipoamide) (r_0832)
   2-oxoglutarate + H+ + lipoamide -> CO2 + S(8)-succinyldihydrolipoamide  (cytoplasm)
   Genes: (KGD2 and LPD1 and KGD1 and KGD4) or (KGD2 and LPD1 and KGD1)

11. oxoglutarate dehydrogenase (dihydrolipoamide S-succinyltransferase) (r_0831)
   CoA + S(8)-succinyldihydrolipoamide -> dihydrolipoamide + succinyl-CoA  (cytoplasm)
   Genes: (KGD2 and LPD1 and KGD1 and KGD4) or (KGD2 and LPD1 and KGD1)

12. succinate-CoA ligase (ADP-forming) (r_1022)
   ADP + phosphate + succinyl-CoA -> ATP + CoA + succinate  (cytoplasm)
   Genes: LSC2 and LSC1

13. fumarate reductase (r_0454)
   FADH2 + fumarate <-> FAD + H+ + succinate  (cytoplasm)
   Genes: FRD1
   Note: model.S(606,350) curated (PR #222)

14. succinate dehydrogenase (ubiquinone-6) (r_1021)
   succinate + ubiquinone-6 <-> fumarate + ubiquinol-6  (cytoplasm)
   Genes: (SDH4 and SDH9 and SDH3 and SDH2) or (SDH4 and SDH3 and SDH1 and SDH2) or (SHH4 and SDH9 and SDH3 and SDH2)

15. fumarase (r_0451)
   fumarate + H2O <-> (S)-malate  (cytoplasm)
   Genes: FUM1

16. malate dehydrogenase (r_0713)
   (S)-malate + NAD <-> H+ + NADH + oxaloacetate  (cytoplasm)
   Genes: MDH1

17. citrate synthase (r_0300)
   acetyl-CoA + H2O + oxaloacetate -> citrate + CoA + H+  (cytoplasm)
   Genes: CIT1 or CIT3

18. citrate to cis-aconitate(3-) (r_0302)
   citrate <-> cis-aconitate + H2O  (cytoplasm)
   Genes: ACO1

19. isocitrate dehydrogenase (r_2131)
   isocitrate + NADP(+) -> 2-oxoglutarate + CO2 + NADPH  (cytoplasm)
   Genes: IDP1

Genes: ACO1, CIT1, CIT3, CIT2, FUM1, FRD1, IDH1, IDH2, IDP2, MDH1, MDH2, MDH3, KGD2, LPD1, KGD1, KGD4, SDH4, SDH9, SDH3, SDH2, SDH1, SHH4, LSC2, LSC1, IDP1